One subsystem of mmc5 (jimkell/mostSandbox), a genome-scale metabolic model of Streptococcus pyogenes: 25 reactions and 26 genes.
The model file names no subsystems; reactions are grouped by the subsystem or pathway that their identifiers have in BiGG, VMH, KEGG or MetaCyc, so a group may be only a fragment of its pathway.

- Chorismate + L-Glutamine → 4-amino-4-deoxychorismate + L-Glutamate in the cytosol. 4-amino-4-deoxychorismate synthase (EC 2.6.1.85), encoded by (Spy49_1653) and (Spy49_1654).
- ATP + Dihydropteroate + L-Glutamate → ADP + 7,8-Dihydrofolate + H+ + Phosphate in the cytosol. dihydrofolate synthase (EC 6.3.2.12), encoded by (Spy49_0851) or (Spy49_0638c).
- 7,8-Dihydrofolate + H+ + NADPH ⇌ NADP+ + 5,6,7,8-Tetrahydrofolate in the cytosol. dihydrofolate reductase (EC 1.5.1.3), encoded by Spy49_0697.
- ATP + L-Glutamate + tRNA (Glu) → AMP + L-Glutamyl-tRNA(Glu) + Diphosphate in the cytosol. Glutamyl-tRNA synthetase (EC 6.1.1.17), encoded by Spy49_0203.
- ATP + GTP → AMP + Guanosine 3'-diphosphate 5'-triphosphate + H+ in the cytosol. GTP diphosphokinase (EC 2.7.6.5), encoded by (Spy49_0877) or (Spy49_1632c) or (Spy49_0687).
- N-((R)-4-Phosphopantothenoyl)-L-cysteine + H+ → CO2 + Pantetheine 4'-phosphate in the cytosol. phosphopantothenoylcysteine decarboxylase (EC 4.1.1.36), encoded by Spy49_0968.
- H+ + NADPH + Riboflavin → NADP+ + Reduced riboflavin in the cytosol. flavin reductase (EC 1.5.1.30), encoded by Spy49_0430c.
- 4-Amino-5-hydroxymethyl-2-methylpyrimidine + ATP → 4-Amino-2-methyl-5-phosphomethylpyrimidine + ADP + H+ in the cytosol. hydroxymethylpyrimidine kinase (ATP) (EC 2.7.4.7, 2.7.1.49), encoded by Spy49_1567c.
- 4-Amino-2-methyl-5-phosphomethylpyrimidine + ATP → 2-Methyl-4-amino-5-hydroxymethylpyrimidine diphosphate + ADP in the cytosol. phosphomethylpyrimidine kinase (EC 2.7.4.7), encoded by Spy49_1567c.
- ATP + (R)-Pantothenate → D-4'-Phosphopantothenate + ADP + H+ in the cytosol. pantothenate kinase (EC 2.7.1.33), encoded by Spy49_0977.
- H2O + NAD+ → ADPribose + H+ + Nicotinamide in the cytosol. NAD nucleosidase (EC 3.2.2.5), encoded by Spy49_0144.
- ATP + NAD+ → ADP + H+ + NADP+ in the cytosol. NAD kinase (EC 2.7.1.23), encoded by Spy49_0878.
- Isopentenyl diphosphate ⇌ Dimethylallyl diphosphate in the cytosol. isopentenyl-diphosphate D-isomerase (EC 5.3.3.2), encoded by Spy49_0693.
- Dimethylallyl diphosphate + Isopentenyl diphosphate → Geranyl diphosphate + Diphosphate in the cytosol. dimethylallyltranstransferase (EC 2.5.1.1), encoded by Spy49_1155c.
- Geranyl diphosphate + Isopentenyl diphosphate → Farnesyl diphosphate + Diphosphate in the cytosol. geranyltranstransferase (EC 2.5.1.10), encoded by Spy49_1155c.
- Farnesyl diphosphate + 8 Isopentenyl diphosphate → 8 Diphosphate + Undecaprenyl diphosphate in the cytosol. Undecaprenyl diphosphate synthase (EC 2.5.1.31), encoded by Spy49_1622c.
- ATP + Pyridoxal → ADP + 2 H+ + Pyridoxal 5'-phosphate in the cytosol. pyridoxal kinase (Pyridoxal) (EC 2.7.1.35), encoded by Spy49_0954c.
- 2-Dehydropantoate + H+ + NADPH → NADP+ + (R)-Pantoate in the cytosol. 2-dehydropantoate 2-reductase (EC 1.1.1.169), encoded by Spy49_0671.
- ATP + Pyridoxamine → ADP + H+ + Pyridoxamine 5'-phosphate in the cytosol. pyridoxal kinase (Pyridoxamine) (EC 2.7.1.35), encoded by Spy49_0954c.
- ATP + Dephospho-CoA → ADP + CoA + H+ in the cytosol. dephospho-CoA kinase (EC 2.7.1.24), encoded by Spy49_0417.
- ATP + Deamino-NAD+ + Ammonium → AMP + H+ + NAD+ + Diphosphate in the cytosol. NAD synthase (nh4) (EC 6.3.1.5), encoded by Spy49_1281c.
- 4-(cytidine 5'-diphospho)-2-C-methyl-D-erythritol + ATP → 2-phospho-4-(cytidine 5'-diphospho)-2-C-methyl-D-erythritol + ADP + H+ in the cytosol. 4-(cytidine 5'-diphospho)-2-C-methyl-D-erythritol kinase (EC 2.7.1.148), encoded by (Spy49_0078) or (Spy49_0079).
- ATP + Riboflavin → ADP + flavin mononucleotide + H+ in the cytosol. riboflavin kinase (EC 2.7.1.26), encoded by Spy49_0992c.
- ATP + flavin mononucleotide + H+ → FAD + Diphosphate in the cytosol. FMN adenylyltransferase (EC 2.7.7.2), encoded by Spy49_0992c.
- GTP + H2O → 2-Amino-4-hydroxy-6-(erythro-1,2,3-trihydroxypropyl)dihydropteridine triphosphate + Formate + H+ in the cytosol. GTP cyclohydrolase I (EC 3.5.4.16), encoded by Spy49_0852.

Genes: Spy49_1653, Spy49_1654, Spy49_0877, Spy49_1632c, Spy49_0687, Spy49_0968, Spy49_0992c, Spy49_0430c, Spy49_1567c, Spy49_0851, Spy49_0638c, Spy49_0697, Spy49_0203, Spy49_0977, Spy49_1155c, Spy49_0144, Spy49_0878, Spy49_0693, Spy49_0954c, Spy49_0671, Spy49_0417, Spy49_1281c, Spy49_1622c, Spy49_0078, Spy49_0079, Spy49_0852

Subsystem: Cofactor and Prosthetic Group Biosynthesis